Porphyrin and chlorophyll metabolism in Staphylococcus aureus subsp. aureus 71193
Subsystem of Path2Models BMID000000142609, a genome-scale metabolic model of Staphylococcus aureus subsp. aureus 71193. It holds 20 reactions and 17 genes.
The model assigns no subsystems; reactions are grouped by the KEGG pathway of their KEGG reaction, so a group may be only a fragment of its pathway. Arrows are two-way because the pipeline did not curate directions.

1. protoheme IX farnesyltransferase, EC 2.5.1.-
   H2O + heme b + Farnesyl diphosphate <=> diphosphate(3-) + ferroheme o  (intracellular)
   Genes: ST398NM01_1113

2. R07412
   ferroheme o <=> heme a  (intracellular)
   Genes: ST398NM01_1112

3. L-glutamate:tRNA(Glu) ligase (AMP-forming), EC 6.1.1.17, 6.1.1.24
   ATP + L-glutamate + tRNA(Glu) <=> diphosphate(3-) + AMP + L-glutamyl-tRNA(Glu)  (intracellular)
   Genes: ST398NM01_0603

4. L-glutamate-semialdehyde: NADP+ oxidoreductase(L-glutamyl-tRNA(Glu)-forming), EC 1.2.1.70
   H(+) + NADPH + L-glutamyl-tRNA(Glu) <=> (S)-4-amino-5-oxopentanoic acid zwitterion + NADP(+) + tRNA(Glu)  (intracellular)
   Genes: ST398NM01_1727

5. (S)-4-Amino-5-oxopentanoate 4,5-aminomutase, EC 5.4.3.8
   5-aminolevulinate <=> (S)-4-amino-5-oxopentanoic acid zwitterion  (intracellular)
   Genes: ST398NM01_1722 or ST398NM01_1957

6. protoheme ferro-lyase (protoporphyrin-forming), EC 4.99.1.1
   2 H(+) + heme b <=> Fe(2+) + Protoporphyrin  (intracellular)
   Genes: ST398NM01_1898

7. Fe(II):oxygen oxidoreductase, EC 1.16.3.1
   4 H(+) + 4 Fe(2+) + dioxygen <=> 4 Fe(3+) + 2 H2O  (intracellular)
   Genes: ST398NM01_1986

8. Hemoglobin:oxygen oxidoreductase (alpha-methylene-oxydizing, hydroxylating), EC 1.14.99.3
   Fe(3+) + 3 H2O + carbon monoxide(1+) + biliverdin(2-) + FAD + globin <=> FADH2 + 3 dioxygen + hemoglobin  (intracellular)
   Genes: ST398NM01_1132

9. protoporphyrinogen-IX:oxygen oxidoreductase, EC 1.3.3.4
   3 hydrogen peroxide + Protoporphyrin <=> protoporphyrinogen(2-) + 3 dioxygen  (intracellular)
   Genes: ST398NM01_1897

10. Coproporphyrinogen:oxygen oxidoreductase(decarboxylating), EC 1.3.3.3
   2 H(+) + dioxygen + coproporphyrinogen III(4-) <=> 2 CO(2) + 2 H2O + protoporphyrinogen(2-)  (intracellular)
   Genes: ST398NM01_1649

11. coproporphyrinogen-III:S-adenosyl-L-methionine oxidoreductase(decarboxylating), EC 1.3.99.22
   2 CO(2) + 2 5'-deoxyadenosine + protoporphyrinogen(2-) + 2 L-methionine zwitterion <=> 2 S-adenosyl-L-methionine + coproporphyrinogen III(4-)  (intracellular)
   Genes: ST398NM01_1649

12. S-adenosyl-L-methionine:uroporphyrin-III C-methyltransferase, EC 2.1.1.107
   H(+) + 2 S-adenosyl-L-homocysteine + dihydrosirohydrochlorin <=> 2 S-adenosyl-L-methionine + uroporphyrinogen III(8-)  (intracellular)
   Genes: ST398NM01_2451

13. Uroporphyrinogen-III carboxy-lyase, EC 4.1.1.37
   4 H(+) + uroporphyrinogen III(8-) <=> 4 CO(2) + coproporphyrinogen III(4-)  (intracellular)
   Genes: ST398NM01_1899

14. Uroporphyrinogen I carboxy-lyase, EC 4.1.1.37
   4 H(+) + uroporphyrinogen I <=> 4 CO(2) + coproporphyrinogen I  (intracellular)
   Genes: ST398NM01_1899

15. Hydroxymethylbilane hydro-lyase(cyclizing), EC 4.2.1.75
   H2O + uroporphyrinogen III(8-) <=> preuroporphyrinogen(8-)  (intracellular)
   Genes: ST398NM01_1724

16. porphobilinogen:(4-[2-carboxyethyl]-3-[carboxymethyl]pyrrol-2-yl)methyltransferase (hydrolysing), EC 2.5.1.61, 4.2.1.24, 4.3.1.8
   H2O + 4 porphobilinogen(1-) <=> 4 NH4(+) + preuroporphyrinogen(8-)  (intracellular)
   Genes: ST398NM01_1725

17. protoporphyrinogen IX:menaquinone oxidoreductase, EC 1.3.5.3
   Protoporphyrin + 3 Menaquinol <=> protoporphyrinogen(2-) + 3 Menaquinone  (intracellular)
   Genes: ST398NM01_1897

18. S-Adenosyl-L-methionine:uroporphyrin-III C-methyltransferase, EC 4.99.1.4
   H(+) + 2 H(+) + siroheme <=> Fe(2+) + sirohydrochlorin  (intracellular)
   Genes: ST398NM01_2667

19. S-Adenosyl-L-methionine:uroporphyrin-III C-methyltransferase, EC 1.3.1.76, 2.1.1.107
   H(+) + NADH(2-) + sirohydrochlorin <=> NAD(+) + dihydrosirohydrochlorin  (intracellular)
   Genes: ST398NM01_2667

20. 5-aminolevulinate hydro-lyase (adding 5-aminolevulinate and cyclizing; porphobilinogen-forming), EC 4.2.1.24
   H(+) + 2 H2O + porphobilinogen(1-) <=> 2 5-aminolevulinate  (intracellular)
   Genes: ST398NM01_1723